Model Exported from COBRA Toolbox (emilpaulitz/PCM): THF biosynthesis
Organism: an organism or community that the file does not name
6 reactions and 6 genes.

- 5,6,7,8-Tetrahydrofolate [cytosol] + THF biosynthesis ex-/import constraint [chloroplast] ⇌ 5,6,7,8-Tetrahydrofolate [chloroplast]. Tr_THF, no gene assigned. 10.1111/j.1399-3054.2006.00587.x
- Adenosine 5-triphosphate + Glutamate + 2 H+, proton + 5,6,7,8-Tetrahydrofolate ⇌ Adenosine 5-diphosphate + Orthophosphate + THF-L-glutamate; Tetrahydropteroyldiglutamate; in the chloroplast. Folylpolyglutamate synthase, second glutamate (EC 6.3.2.17), encoded by ATAre_2_5G14730.
- Adenosine 5-triphosphate + Glutamate + THF-L-glutamate; Tetrahydropteroyldiglutamate; ⇌ Adenosine 5-diphosphate + Orthophosphate + Tetrahydropteroyltri-L-glutamate in the chloroplast. Folylpolyglutamate synthase, third glutamate (EC 6.3.2.17), encoded by ATAre_2_5G14730.
- Glutamine + H+, proton + Chorismate → Glutamate + 4-Amino-4-deoxychorismate in the chloroplast. chorismate:L-glutamine aminotransferase; 2.6.1.85, encoded by ATAre_2_2G28020.
- 4-Amino-4-deoxychorismate → Pyruvate + H+, proton + 4-Aminobenzoate; p-ABA in the chloroplast. 4-amino-4-deoxychorismate pyruvate-lyase; 4.1.3.38, encoded by (ATAre_2_5G56100 and ATAre_2_2G28700 and At3g55870 and ATAre_2_5G56100) or (ATAre_2_5G56100 and ATAre_2_2G28700 and At3g55870 and ATAre_2_5G56100) or (ATAre_2_5G56100 and ATAre_2_2G28700 and At3g55870 and ATAre_2_5G56100) or (ATAre_2_5G56100 and ATAre_2_2G28700 and ATAre_2_5G14480 and ATAre_2_5G56100) or (ATAre_2_5G56100 and ATAre_2_2G28700 and ATAre_2_5G14480 and ATAre_2_5G56100) or (ATAre_2_5G56100 and ATAre_2_2G28700 and ATAre_2_5G14480 and ATAre_2_5G56100).
- 4-Aminobenzoate; p-ABA [chloroplast] → 4-Aminobenzoate; p-ABA [cytosol] + THF biosynthesis ex-/import constraint [chloroplast]. p-ABA transporter, precursor for THF production, no gene assigned. 10.1111/j.1399-3054.2006.00587.x